Glutathione metabolism in Shigella sonnei Ss046
Subsystem of Shigella_3 (cgj-tang/MAMBO_MCMC_run), a genome-scale metabolic model of Shigella sonnei Ss046. It holds 9 reactions and 14 genes.
The model file names no subsystems; reactions are grouped by the subsystem or pathway that their identifiers have in BiGG, VMH, KEGG or MetaCyc, so a group may be only a fragment of its pathway.

1. 5 oxo L proline amidohydrolase ATP hydrolysing, EC 3.5.2.9
   2 H2O + ATP + 5-Oxoproline => ADP + Phosphate + L-Glutamate + H+  (cytosol_0)
   Genes: fig|300269.12.peg.3679

2. L-Glutamate:L-cysteine gamma-ligase (ADP-forming), EC 6.3.2.2
   ATP + L-Glutamate + L-Cysteine => ADP + Phosphate + H+ + gamma-Glutamylcysteine  (cytosol_0)
   Genes: fig|300269.12.peg.3382

3. gamma-L-Glutamyl-L-cysteine:glycine ligase (ADP-forming), EC 6.3.2.3
   ATP + Glycine + gamma-Glutamylcysteine => ADP + Phosphate + GSH + H+  (cytosol_0)
   Genes: fig|300269.12.peg.3688

4. gamma-L-Glutamyl-L-cysteinyl-glycine:spermidine amidase, EC 3.5.1.-, 3.5.1.78
   H2O + Glutathionylspermidine <=> GSH + Spermidine  (cytosol_0)
   Genes: fig|300269.12.peg.3729

5. Glutathione:hydrogen-peroxide oxidoreductase, EC 1.11.1.9
   H2O2 + 2 GSH => 2 H2O + Oxidized glutathione  (cytosol_0)
   Genes: (fig|300269.12.peg.1734) or (fig|300269.12.peg.1734)

6. glutathione:NADP+ oxidoreductase, EC 1.6.4.2, 1.8.1.7
   NADP + 2 GSH <=> NADPH + H+ + Oxidized glutathione  (cytosol_0)
   Genes: fig|300269.12.peg.4434

7. glutathione gamma glutamylaminopeptidase, EC 2.3.2.2, 3.4.19.13
   H2O + GSH <=> L-Glutamate + Cys-Gly  (cytosol_0)
   Genes: fig|300269.12.peg.4379

8. L cysteinylglycine dipeptidase, EC 3.4.11.1, 3.4.11.2, 3.4.11.23
   H2O + Cys-Gly <=> Glycine + L-Cysteine  (cytosol_0)
   Genes: (fig|300269.12.peg.214) or (fig|300269.12.peg.5271) or ((fig|300269.12.peg.2988) or (fig|300269.12.peg.2987)) or (fig|300269.12.peg.1095) or (fig|300269.12.peg.940) or (fig|300269.12.peg.3122) or (fig|300269.12.peg.940)

9. gamma-L-Glutamyl-L-cysteinyl-glycine:spermidine ligase (ADP-forming), EC 6.3.1.8, 6.3.1.9
   ATP + GSH + Spermidine => ADP + Phosphate + H+ + Glutathionylspermidine  (cytosol_0)
   Genes: fig|300269.12.peg.3729

Genes: fig|300269.12.peg.3688, fig|300269.12.peg.3382, fig|300269.12.peg.3729, fig|300269.12.peg.214, fig|300269.12.peg.5271, fig|300269.12.peg.2988, fig|300269.12.peg.2987, fig|300269.12.peg.1095, fig|300269.12.peg.940, fig|300269.12.peg.3122, fig|300269.12.peg.1734, fig|300269.12.peg.4379, fig|300269.12.peg.4434, fig|300269.12.peg.3679